# Cardiolipin Biosynthesis CL(18:0/18:0/18:1(9Z)/20:4(8Z,11Z,14Z,17Z)) (SMP0084397, PW085415)

Organism: Caenorhabditis elegans
Category: Metabolite Pathway / Metabolic

## Description
Cardiolipin (CL) is an important component of the inner mitochondrial membrane where it constitutes about 20% of the total lipid composition. It is essential for the optimal function of numerous enzymes that are involved in mitochondrial energy metabolism (Wikipedia). Cardiolipin biosynthesis occurs mainly in the mitochondria, but there also exists an alternative synthesis route for CDP-diacylglycerol that takes place in the endoplasmic reticulum. This second route may supplement this pathway. All membrane-localized enzymes are coloured dark green in the image. First, dihydroxyacetone phosphate (or glycerone phosphate) from glycolysis is used by the cytosolic enzyme glycerol-3-phosphate dehydrogenase [NAD(+)] to synthesize sn-glycerol 3-phosphate. Second, the mitochondrial outer membrane enzyme glycerol-3-phosphate acyltransferase esterifies an acyl-group to the sn-1 position of sn-glycerol 3-phosphate to form 1-acyl-sn-glycerol 3-phosphate (lysophosphatidic acid or LPA). Third, the enzyme 1-acyl-sn-glycerol-3-phosphate acyltransferase converts LPA into phosphatidic acid (PA or 1,2-diacyl-sn-glycerol 3-phosphate) by esterifying an acyl-group to the sn-2 position of the glycerol backbone. PA is then transferred to the inner mitochondrial membrane to continue cardiolipin synthesis. Fourth, magnesium-dependent phosphatidate cytidylyltransferase catalyzes the conversion of PA into CDP-diacylglycerol. Fifth, CDP-diacylglycerol--glycerol-3-phosphate 3-phosphatidyltransferase synthesizes phosphatidylglycerophosphate (PGP). Sixth, phosphatidylglycerophosphatase and protein-tyrosine phosphatase dephosphorylates PGP to form phosphatidylglycerol (PG). Last, cardiolipin synthase catalyzes the synthesis of cardiolipin by transferring a phosphatidyl group from a second CDP-diacylglycerol to PG.

## Reactions and transport
1. NADH + Dihydroxyacetone phosphate + Hydrogen Ion => NAD + Glycerol 3-phosphate; catalysed by Glycerol-3-phosphate dehydrogenase [NAD(+)], cytoplasmic (gpdh-2)
2. Stearoyl-CoA + Glycerol 3-phosphate => Coenzyme A + LPA(18:0/0:0); catalysed by Probable glycerol-3-phosphate acyltransferase, mitochondrial (acl-6)
3. Stearoyl-CoA + LPA(18:0/0:0) => Coenzyme A + PA(18:0/18:0); catalysed by Putative 1-acyl-sn-glycerol-3-phosphate acyltransferase acl-1 (acl-1)
4. Transport: PA(18:0/18:0) [Mitochondrial Outer Membrane] => PA(18:0/18:0) [Mitochondrial Inner Membrane]
5. Cytidine triphosphate + PA(18:0/18:0) => Pyrophosphate + CDP-DG(18:0/18:0); catalysed by Phosphatidate cytidylyltransferase (cdgs-1); EC 2.7.7.41
6. CDP-DG(18:0/18:0) + Glycerol 3-phosphate => Cytidine monophosphate + PGP(18:0/18:0); catalysed by CDP-diacylglycerol--glycerol-3-phosphate 3-phosphatidyltransferase (pgs-1); EC 2.7.8.5
7. Water + PGP(18:0/18:0) => PG(18:0/18:0) + Phosphate; catalysed by Uncharacterized protein (F13D11.3)
8. PG(18:0/18:0) + CDP-DG(18:1(9Z)/20:4(8Z,11Z,14Z,17Z)) => Cytidine monophosphate + CL(18:0/18:0/18:1(9Z)/20:4(8Z,11Z,14Z,17Z)); catalysed by Probable cardiolipin synthase (CMP-forming) (crls-1)

## Linked pathways
Glycolysis via Dihydroxyacetone phosphate

## Proteins
Probable glycerol-3-phosphate dehydrogenase 2 (gpdh-2, P34517); Probable cardiolipin synthase (CMP-forming) (crls-1, O01916); Uncharacterized protein (F13D11.3, Q19388); CDP-diacylglycerol--glycerol-3-phosphate 3-phosphatidyltransferase (pgs-1, Q9BL79); Phosphatidate cytidylyltransferase (cdgs-1, P53439); Putative 1-acyl-sn-glycerol-3-phosphate acyltransferase acl-1 (acl-1, Q93841); Probable glycerol-3-phosphate acyltransferase, mitochondrial (acl-6, Q22949)

## Metabolites
CDP-DG(18:0/18:0); CDP-DG(18:1(9Z)/20:4(8Z,11Z,14Z,17Z)); CL(18:0/18:0/18:1(9Z)/20:4(8Z,11Z,14Z,17Z)); Coenzyme A; Cytidine monophosphate; Cytidine triphosphate; Dihydroxyacetone phosphate; Glycerol 3-phosphate; Hydrogen Ion; LPA(18:0/0:0); NAD; NADH; PA(18:0/18:0); PG(18:0/18:0); PGP(18:0/18:0); Phosphate; Pyrophosphate; Stearoyl-CoA; Water

## References
PMID 22409430, PMID 28978773, PMID 26121959, PMID 7906398, PMID 9851916, PMID 24449268